(20) Aromatics: Phenylalanine, Tyrosine and Trytophan Biosynthesis in an organism or community that the file does not name
Subsystem of bacc_sp_cf (Porthmeus/MeMoMe), a genome-scale metabolic model of an organism or community that the file does not name. It holds 7 reactions.

1. Phosphoenolpyruvate:D-erythrose-4-phosphate (rxn01332), EC 2.5.1.54, 4.1.2.15
   H2O + Phosphoenolpyruvate + D-Erythrose4-phosphate → DAHP + Phosphate  (cytosol)

2. 2-Dehydro-3-deoxy-D-arabino-heptonate 7-phosphate phosphate-lyase (rxn02212), EC 4.2.3.4
   DAHP → 5-Dehydroquinate + Phosphate  (cytosol)

3. 3-Dehydroquinate hydro-lyase (rxn02213), EC 4.2.1.10
   5-Dehydroquinate → H2O + 3-Dehydroshikimate  (cytosol)

4. Shikimate:NADP+ 5-oxidoreductase (rxn01740), EC 1.1.1.25, 1.1.1.282
   NADP + Shikimate ⇌ H+ + NADPH + 3-Dehydroshikimate  (cytosol)

5. ATP:shikimate 3-phosphotransferase (rxn01739), EC 2.7.1.71
   ATP + Shikimate ⇌ ADP + 3-phosphoshikimate + H+  (cytosol)

6. Phosphoenolpyruvate:3-phosphoshikimate (rxn02476), EC 2.5.1.19
   Phosphoenolpyruvate + 3-phosphoshikimate ⇌ Phosphate + 5-O--1-Carboxyvinyl-3-phosphoshikimate  (cytosol)

7. 5-O-(1-Carboxyvinyl)-3-phosphoshikimate phosphate-lyase (rxn01255), EC 4.2.3.5
   5-O--1-Carboxyvinyl-3-phosphoshikimate → Phosphate + Chorismate  (cytosol)